AGORA2 Delftia acidovorans CCUG 274B: Beta-alanine metabolism
Organism: Delftia acidovorans CCUG 274B
9 reactions and 18 genes.

1. 2,2-iminodipropanoate:NAD+ oxidoreductase (L-alanine-forming) (22IDPOR)
   Alanopine + H2O + NAD+ <=> L-alanine + H+ + NADH + Pyruvate  (cytosol)
   Genes: WP_016448461.1

2. B-alanine-pyruvate aminotransferase (APATr), EC 2.6.1.18
   beta-alanine + Pyruvate <=> L-alanine + 3-oxopropanoate  (cytosol)
   Genes: HMPREF9701_RS29305

3. 2,3-diaminopropanoate ammonia-lyase (23DAPAL)
   2,3-diaminopropionate + H2O <=> 2 Ammonium + Pyruvate  (cytosol)
   Genes: WP_016447351.1

4. N-(D-1-carboxyethyl)-beta-alanine:NAD+ oxidoreductase(beta-alanine-forming) (CEBALAOR)
   beta-Alanopine + H2O + NAD+ <=> beta-alanine + H+ + NADH + Pyruvate  (cytosol)
   Genes: WP_016447511.1 or HMPREF9701_RS30930

5. Aminobutyraldehyde Dehydrogenase (ABUTD), EC 1.2.1.-, 1.2.1.19, 1.2.1.3
   4-Aminobutanal + H2O + NAD+ => 4-Aminobutanoate + 2 H+ + NADH  (cytosol)
   Genes: (HMPREF9701_RS26565 or HMPREF9701_RS10185 or WP_016448608.1 or HMPREF9701_RS07730 or WP_012207447.1 or HMPREF9701_RS30475 or HMPREF9701_RS03075) or HMPREF9701_RS02425 or (WP_016447765.1 or HMPREF9701_RS03245)

6. 4-Aminobutyraldehyde:nad[c]+ oxidoreductase (ABUTR), EC 1.2.1.3
   4-Aminobutanal + H2O + NADP+ <=> 4-Aminobutanoate + 2 H+ + NADPH  (cytosol)
   Genes: HMPREF9701_RS26565 or HMPREF9701_RS10185 or WP_016448608.1 or HMPREF9701_RS07730 or WP_012207447.1 or HMPREF9701_RS30475 or HMPREF9701_RS03075

7. Aspartate 1-Decarboxylase (ASP1DC), EC 4.1.1.11, 4.1.1.15
   L-aspartate + H+ => beta-alanine + CO2  (cytosol)
   Genes: 883101.3.4463.peg

8. beta-Alanyl-CoA cmmonia-lyase (BACOAAL)
   beta-Alanyl-CoA <=> H+ + Ammonium + acryloyl-CoA(4-)  (cytosol)
   Genes: WP_016445811.1 or HMPREF9701_RS12065

9. Beta-Aminopropion Aldehyde:NAD+ Oxidoreductase (BAMPPALDOX)
   beta-Aminopropion aldehyde + H2O + NAD+ => beta-alanine + 2 H+ + NADH  (cytosol)
   Genes: WP_016448608.1 or HMPREF9701_RS07730 or HMPREF9701_RS10185 or HMPREF9701_RS26565 or HMPREF9701_RS30475 or HMPREF9701_RS03075 or WP_012207447.1